Pyruvate metabolism in Salmonella enterica subsp enterica serovar Kentucky str CDC 191
Subsystem of AGORA2 Salmonella enterica subsp enterica serovar Kentucky str CDC 191, a genome-scale metabolic model of Salmonella enterica subsp enterica serovar Kentucky str CDC 191, version 2.01. It holds 33 reactions and 66 genes.

1. S-(2-Hydroxyacyl)glutathione hydrolase (2HAGH)
   H2O + S-(2-Hydroxyacyl)glutathione ⇌ 2-Hydroxy carboxylate + Reduced glutathione  (cytosol)
   Genes: WP_000286114.1

2. Lactoylglutathione Lyase (LGTHL), EC 4.4.1.5
   Reduced glutathione + methylglyoxal → (R)-S-lactoylglutathionate(1-)  (cytosol)
   Genes: SEKB_RS02155 or WP_001237787.1

3. Hydroxyacylglutathione Hydrolase (GLYOX), EC 3.1.2.6
   H2O + (R)-S-lactoylglutathionate(1-) → Reduced glutathione + H+ + D-lactate  (cytosol)
   Genes: (WP_001052773.1 or SEKB_RS12425) or WP_000286114.1

4. D-Lactate dehydrogenase irreversible (D_LACD), EC 1.1.2.4, 1.1.2.5
   2 Ferricytochrome c + D-lactate → 2 Ferrocytochrome C + 2 H+ + Pyruvate  (cytosol)
   Genes: SEKB_RS03255 or SEKB_RS00920 or WP_000095234.1

5. 2-aceto-2-hydroxybutanoate synthase (ACHBS), EC 2.2.1.6
   2-Oxobutanoate + H+ + Pyruvate → (S)-2-Aceto-2-hydroxybutanoate + CO2  (cytosol)
   Genes: WP_000168439.1

6. acetylenedicarboxylate carboxy-lyase (pyruvate-forming) (ACTLDCCL)
   Acetylenedicarboxylate + H2O + H+ ⇌ CO2 + Pyruvate  (cytosol)
   Genes: WP_001173250.1

7. D-Lactate Dehydrogenase (LDH_D), EC 1.1.1.28
   D-lactate + NAD+ ⇌ H+ + NADH + Pyruvate  (cytosol)
   Genes: (SEKB_RS03255 or SEKB_RS00920 or WP_000095234.1) or (SEKB_RS03255 or WP_000095234.1 or SEKB_RS00920)

8. pyruvate formate lyase (PFL), EC 2.3.1.54
   CoA + Pyruvate → Acetyl-CoA + Formate  (cytosol)
   Genes: (SEKB_RS06670 or SEKB_RS10885 or SEKB_RS06160) or (SEKB_RS06650 or SEKB_RS06165)

9. acetaldehyde dehydrogenase (acetylating) (ACALD), EC 1.2.1.10
   Acetaldehyde + CoA + NAD+ ⇌ Acetyl-CoA + H+ + NADH  (cytosol)
   Genes: SEKB_RS03775 or SEKB_RS06030 or SEKB_RS11615

10. Acetyl-CoA:carbon-dioxide ligase (ADP-forming) (ACCOACL), EC 6.4.1.2
   Acetyl-CoA + Carboxybiotin-carboxyl-carrier protein → Holocarboxylase (biotin covalent bound to Lys residue of apoC) + Malonyl-CoA  (cytosol)
   Genes: SEKB_RS01875 and SEKB_RS05285

11. Pyruvate-flavodoxin oxidoreductase (EC 1.2.7.-) (POR4), EC 1.2.7.1
   Acetyl-CoA + CO2 + Reduced ferredoxin ⇌ CoA + Oxidized ferredoxin + H+ + Pyruvate  (cytosol)
   Genes: SEKB_RS03275

12. pyruvate oxidase (POX), EC 1.2.2.2
   H2O + Pyruvate + Ubiquinone-8 → Acetate + CO2 + Ubiquinol-8  (cytosol)
   Genes: SEKB_RS06395

13. acetate kinase (ACKr), EC 2.7.2.1
   Acetate + ATP ⇌ Acetyl phosphate + ADP  (cytosol)
   Genes: (WP_000120644.1 or SEKB_RS01725 or SEKB_RS10890 or WP_000095689.1) or (WP_001001855.1 or SEKB_RS10890)

14. acylphosphatase (2) (ACYP_2), EC 3.6.1.7
   Acetyl phosphate + H2O → Acetate + H+ + phosphate  (cytosol)
   Genes: SEKB_RS17785

15. Pyrophosphate:acetate phosphotransferase (PPIACPT)
   Acetate + Diphosphate → Acetyl phosphate + phosphate  (cytosol)
   Genes: WP_000855339.1 or SEKB_RS09505 or WP_000428754.1 or SEKB_RS15085

16. phosphotransacetylase (PTAr), EC 2.3.1.8
   Acetyl-CoA + phosphate ⇌ Acetyl phosphate + CoA  (cytosol)
   Genes: WP_000086692.1 or SEKB_RS01730 or WP_000582915.1

17. pyruvate decarboxylase (PYRDC), EC 4.1.1.1
   H+ + Pyruvate → Acetaldehyde + CO2  (cytosol)
   Genes: SEKB_RS02070 or SEKB_RS02070

18. pyruvate oxidase (PYROX), EC 1.2.3.3
   H+ + O2 + phosphate + Pyruvate → Acetyl phosphate + CO2 + Hydrogen peroxide  (cytosol)
   Genes: WP_000815324.1

19. D-lactate dehydrogenase (LDH_D2), EC 1.1.2.4
   D-lactate + Ubiquinone-8 → Pyruvate + Ubiquinol-8  (cytosol)
   Genes: SEKB_RS03255 or SEKB_RS00920 or WP_000095234.1

20. aldehyde dehydrogenase (aminoacetaldehyde, nad[c]) (AACGLYDH), EC 1.2.1.3
   Aminoacetaldehyde + H2O + NAD+ ⇌ Glycine + 2 H+ + NADH  (cytosol)
   Genes: WP_000183988.1 or WP_001097687.1 or SEKB_RS10320 or WP_001075641.1 or WP_000153505.1

21. (R)-Acetoin racemase (ACTNR)
   (R)-Acetoin ⇌ (S)-Acetoin  (cytosol)
   Genes: SEKB_RS14305 or WP_000816286.1 or SEKB_RS16010

22. 2-Oxogluterate synthase (AKGS), EC 1.2.4.2, 1.8.1.4, 2.3.1.61
   CO2 + NADH + Succinyl-CoA → 2-Oxoglutarate + CoA + NAD+  (cytosol)
   Genes: SEKB_RS05590 or SEKB_RS05595 or WP_000972967.1

23. alcohol dehydrogenase (glycerol) (ALCD19), EC 1.1.1.1
   D-Glyceraldehyde + H+ + NADH ⇌ Glycerol + NAD+  (cytosol)
   Genes: SEKB_RS06030 or SEKB_RS03775 or SEKB_RS15185 or WP_000864930.1 or SEKB_RS02855 or WP_000645184.1 or WP_000152563.1

24. 2-Hydroxyethylenedicarboxylate hydro-lyase (HEDCHL)
   enol-Oxaloacetate ⇌ Acetylenedicarboxylate + H2O  (cytosol)
   Genes: WP_001173250.1

25. Lactaldehyde Dehydrogenase (LCADi), EC 1.2.1.22
   H2O + (S)-lactaldehyde + NAD+ → 2 H+ + L-lactate + NADH  (cytosol)
   Genes: SEKB_RS13885 or SEKB_RS15825

26. S lactate acetaldehyde lyase formate forming (LACL)
   L-lactate → Acetaldehyde + Formate  (cytosol)
   Genes: SEKB_RS03880

27. L-Lactate dehydrogenase, irreversible (L_LACD)
   2 Ferricytochrome c + L-lactate → 2 Ferrocytochrome C + 2 H+ + Pyruvate  (cytosol)
   Genes: SEKB_RS13955

28. L-Lactate dehydrogenase (ubiquinone) (L_LACD2), EC 1.1.2.3
   L-lactate + Ubiquinone-8 → Pyruvate + Ubiquinol-8  (cytosol)
   Genes: SEKB_RS13955

29. L-Lactate dehydrogenase (menaquinone) (L_LACD3), EC 1.1.2.3
   L-lactate + Menaquinone 8 → Menaquinol 8 + Pyruvate  (cytosol)
   Genes: SEKB_RS13955

30. Lactaldehyde reductase (glycolaldehyde) (LCAR2)
   glycolaldehyde + H+ + NADH ⇌ 1,2-Ethanediol + NAD+  (cytosol)
   Genes: WP_000009262.1 or WP_000013564.1 or SEKB_RS07520

31. Malic Enzyme (NADP) (ME2), EC 1.1.1.40
   L-malate + NADP+ → CO2 + NADPH + Pyruvate  (cytosol)
   Genes: WP_000344299.1 or SEKB_RS11655

32. Methylglyoxal Synthase (MGSA), EC 4.2.3.3
   Dihydroxyacetone phosphate → methylglyoxal + phosphate  (cytosol)
   Genes: WP_000424187.1 or SEKB_RS17750

33. phosphoenolpyruvate carboxylase (PPC), EC 4.1.1.31
   CO2 + H2O + Phosphoenolpyruvate → H+ + Oxaloacetate + phosphate  (cytosol)
   Genes: WP_001005548.1 or SEKB_RS16175

Genes: WP_000286114.1, WP_000183988.1, WP_001097687.1, SEKB_RS10320, WP_001075641.1, WP_000153505.1, SEKB_RS03775, SEKB_RS06030, SEKB_RS11615, SEKB_RS01875, SEKB_RS05285, WP_000168439.1, WP_000120644.1, SEKB_RS01725, SEKB_RS10890, WP_000095689.1, WP_001001855.1, WP_001173250.1, SEKB_RS14305, WP_000816286.1, SEKB_RS16010, SEKB_RS17785, SEKB_RS05590, SEKB_RS05595, WP_000972967.1, SEKB_RS15185, WP_000864930.1, SEKB_RS02855, WP_000645184.1, WP_000152563.1, SEKB_RS03255, SEKB_RS00920, WP_000095234.1, WP_001052773.1, SEKB_RS12425, SEKB_RS03880, SEKB_RS13885, SEKB_RS15825, WP_000009262.1, WP_000013564.1, SEKB_RS07520, SEKB_RS02155, WP_001237787.1, SEKB_RS13955, WP_000344299.1, SEKB_RS11655, WP_000424187.1, SEKB_RS17750, SEKB_RS06670, SEKB_RS10885, SEKB_RS06160, SEKB_RS06650, SEKB_RS06165, SEKB_RS03275, SEKB_RS06395, WP_001005548.1, SEKB_RS16175, WP_000855339.1, SEKB_RS09505, WP_000428754.1, SEKB_RS15085, WP_000086692.1, SEKB_RS01730, WP_000582915.1, SEKB_RS02070, WP_000815324.1